GCF_016027455.1 (allons42/eBiota): genome-scale metabolic model of an organism or community that the file does not name
File GCF_016027455.1.xml in the GitHub repository allons42/eBiota.
Description: This model was built with CarveMe version 1.4.1

The model has 2434 reactions, 1595 metabolites and 1455 genes. Metabolites by compartment: cytosol 1000, periplasm 326, extracellular space 269.
The model file names no subsystems; reactions are grouped by the subsystem or pathway that their identifiers have in BiGG, VMH, KEGG or MetaCyc, so a group may be only a fragment of its pathway.

Subsystems (reactions, genes):
- Exchange and demand reactions: 265, 0
- Transport, Inner Membrane: 231, 239
- Transport, Outer Membrane Porin: 193, 6
- Glycerophospholipid metabolism: 166, 28
- Cofactor and Prosthetic Group Biosynthesis: 147, 148
- Transport: 132, 182
- Alternate Carbon Metabolism: 123, 123
- Nucleotide Salvage Pathway: 115, 77
- Cell Envelope Biosynthesis: 111, 57
- Membrane Lipid Metabolism: 61, 49
- Lipopolysaccharide Biosynthesis / Recycling: 53, 40
- Inorganic Ion Transport and Metabolism: 45, 64
- Arginine and proline metabolism: 43, 44
- Transport, extracellular: 43, 38
- Oxidative Phosphorylation: 42, 74
- Transport, Outer Membrane: 40, 21
- Murein Recycling: 33, 25
- Aromatic Compounds Degradation, B Ketoadipate pathway: 23, 24
- Purine and Pyrimidine Biosynthesis: 23, 27
- Valine, leucine, and isoleucine metabolism: 20, 24
- Glycolysis / Gluconeogenesis: 19, 30
- Reactions with no subsystem: 18, 24
- Tyrosine, Tryptophan, and Phenylalanine Metabolism: 18, 32
- Methionine Metabolism: 17, 16
- Histidine metabolism: 16, 20
- Fatty acid synthesis: 15, 10
- PHAs Metabolism: 14, 1
- Fatty Acid Metabolism: 14, 5
- Pyruvate metabolism: 13, 18
- Cysteine Metabolism: 13, 24
- Folate Metabolism: 13, 18
- Threonine and Lysine Metabolism: 13, 21
- Pentose phosphate pathway: 13, 15
- Lysine metabolism: 12, 6
- Citric Acid Cycle: 12, 19
- Glycine and Serine Metabolism: 12, 26
- Nitrogen metabolism: 12, 12
- Membrane Metabolism: 12, 5
- Murein Biosynthesis: 11, 11
- Alanine and Aspartate Metabolism: 10, 19
- Energy Metabolism: 9, 7
- 4 hydroxyphenylacetate catabolism: 8, 9
- Carbohydrates and related molecules: 8, 4
- Amino acids and related molecules: 8, 4
- Anaplerotic Reactions: 8, 9
- Aromatic Compound degradation: 7, 4
- Lipids: 7, 9
- Valine, leucine and isoleucine degradation: 7, 13
- Phosphate and sulfur: 7, 1
- Mannan Metabolism: 7, 1
- Glutamate metabolism: 7, 10
- Tyrosine metabolism: 6, 8
- Fatty acid activation: 6, 5
- Glycine, serine and threonine metabolism: 5, 6
- Putative Transporters: 5, 3
- Butanoate metabolism: 4, 6
- Sulfur metabolism: 4, 4
- Methylglyoxal Metabolism: 4, 7
- ATP-driven transport: 4, 16
- Central Metabolism: 4, 7
- Xylan Metabolism: 4, 1
- Glyoxylate Metabolism: 4, 7
- Glyoxylate and dicarboxylate metabolism: 4, 8
- Glycine, serine, alanine, and threonine metabolism: 4, 5
- Glycolysis: 3, 4
- Aromatic Acid Breakdown: 3, 8
- Fatty Acid Degradation: 3, 7
- Vitamins and Cofactor Biosynthesis: 3, 3
- Propanoate metabolism: 3, 7
- Nucleotides and nucleic acids: 3, 4
- Glycerolipid metabolism: 3, 6
- Nucleotides: 3, 3
- Fructose and mannose metabolism: 3, 4
- Membrane bioenergetics: 3, 1
- Purine synthesis: 2, 1
- TCA cycle: 2, 2
- Amino Acid Metabolism: 2, 3
- Redox Metabolism: 2, 3
- Alternate Carbon and Nitrogen source, Amines and Polyamines Metabolism: 2, 3
- Starch and sucrose metabolism: 2, 2
- Other Amino Acid Metabolism: 2, 3
- Transport, ABC system: 2, 6
- Purine metabolism: 2, 1
- Pyrimidine metabolism: 2, 2
- Folate biosynthesis: 2, 1
- Pyrimidine catabolism: 2, 1
- Riboflavin metabolism: 2, 4
- Photosynthesis: 2, 1
- Glucan Metabolism: 2, 1
- NAD Metabolism: 2, 3
- Biomass and maintenance functions: 2, 3
- Gluconeogenesis: 2, 1
- Respiration: 2, 2
- Benzoate degradation: 1, 3
- Urea cycle and metabolism of amino groups: 1, 1
- Alternate Carbon, Butanediol Metabolism: 1, 3
- Pyruvate Met: 1, 1
- Coenzymes and prosthetic groups: 1, 1
- Purine metabolism (De novo): 1, 2
- IMP Biosynthesis: 1, 1
- Stickland Reaction: 1, 1
- Phenylacetyl-CoA pathway: 1, 3
- Methane metabolism: 1, 10
- Wood Ljungadhl Pathway: 1, 1
- Iron uptake and metabolism: 1, 1
- Galactose metabolism: 1, 0
- Glutathione metabolism: 1, 1
- Terpenoid backbone biosynthesis: 1, 1
- Fatty acid elongation: 1, 4
- Laminarine Metabolism: 1, 1
- Nucleotide Metabolism: 1, 1
- Polyprenyl Metabolism: 1, 1
- Inositol phosphate metabolism: 1, 2
- 1 2 Propanediol Catabolism: 1, 1
- Inositol Metabolism: 1, 1
- Nicotinate and nicotinamide metabolism: 1, 1
- Channel-type facilitator: 1, 1
- Other: 1, 0
- ORN transport: 1, 5
- Photorespiration/Glyoxylate Degredation: 1, 1
- Phenylalanine metabolism: 1, 7
- Vitamin B6 metabolism: 1, 2
- Pyridoxine Metabolism: 1, 1
- Raffinose Metabolism: 1, 0
- Alternate Carbon source: 1, 0
- Secondary transporters: 1, 0
- Alanine, aspartate and glutamate metabolism: 1, 1
- Oxidoreduction of electron transfer metabolites: 1, 1
- Cofactor and Prosthetic Group Metabolism: 1, 4
- Thiamine metabolism: 1, 0
- Tryptophan metabolism: 1, 4
- UREA CYCLE: 1, 7

Biomass reaction Biomass reaction: 0.000215957 10-Formyltetrahydrofolate + 0.497466 L-Alanine + 0.000215957 S-Adenosyl-L-methionine + 0.286451 L-Arginine + 0.233442 L-Asparagine + 0.233442 L-Aspartate + 52.4155 ATP + 0.00504062 Calcium + 0.00504062 Chloride + 0.000557809 Coenzyme A + 9.68419e-05 Co2+ + 0.129292 CTP + 0.000686609 Cu2+ + 0.0886878 L-Cysteine + 0.0253397 DATP + 0.0261638 DCTP + 0.0261638 DGTP + 0.0253397 DTTP + 0.000215957 Flavin adenine dinucleotide oxidized + 0.00650293 Fe2+ + 0.00756142 Fe3+ + 0.254849 L-Glutamine + 0.254849 L-Glutamate + 0.59329 Glycine + 0.208303 GTP + 47.0666 H2O + 0.0917461 L-Histidine + 0.281354 L-Isoleucine + 0.189029 Potassium + 0.436303 L-Leucine + 0.332324 L-Lysine + 0.148832 L-Methionine + 0.00840103 Magnesium + 0.000215957 5,10-Methylenetetrahydrofolate + 0.000669178 Mn2+ + 9.68419e-05 Menaquinol 8 + 0.00177318 Nicotinamide adenine dinucleotide + 0.000432883 Nicotinamide adenine dinucleotide phosphate + 0.179414 L-Phenylalanine + 0.214074 L-Proline + 0.000215957 Pyridoxal 5'-phosphate + 0.000215957 Riboflavin + 0.208977 L-Serine + 0.004201 Sulfate + 0.000215957 5,6,7,8-Tetrahydrofolate + 0.000215957 Thiamine diphosphate + 0.245675 L-Threonine + 0.0550478 L-Tryptophan + 0.133541 L-Tyrosine + 0.0968419 Undecaprenyl-diphospho-N-acetylmuramoyl-(N-acetylglucosamine)-L-ala-D-glu-meso-2,6-diaminopimeloyl-D-ala-D-ala + 0.139553 UTP + 0.409798 L-Valine + 0.000330231 Zinc => 52.2462 ADP + 52.2462 H+ + 52.242 Phosphate + 0.749462 Diphosphate